Reactions with no subsystem in Caulobacter vibrioides CB15 (part 3 of 3)
Subsystem of Caulobacter_crescentus_CB15_SEED_model (yw595/SEED), a genome-scale metabolic model of Caulobacter vibrioides CB15. It holds 449 reactions and 233 genes.

- Undecaprenylphosphate + UDP-N-acetylmuramoyl-L-alanyl-D-glutamyl-6-carboxy-L-lysyl-D-alanyl- D-alanine ⇌ UMP + Undecaprenyl-diphospho-N-acetylmuramoyl-L-alanyl-D-glutamyl-meso-2-6-diaminopimeloyl-D-alanyl-D-alanine in the cytosol. UDPMurAc(oyl-L-Ala-D-gamma-Glu-L-Lys-D-Ala-D-Ala):undecaprenyl- (EC 2.7.8.13), encoded by peg.3833.
- UDP-N-acetylglucosamine + Undecaprenyl-diphospho-N-acetylmuramoyl-L-alanyl-D-glutamyl-meso-2-6-diaminopimeloyl-D-alanyl-D-alanine ⇌ UDP + Undecaprenyl-diphospho-N-acetylmuramoyl--N-acetylglucosamine-L-ala-D-glu-meso-2-6-diaminopimeloyl-D-ala-D-ala in the cytosol. UDP-N-acetylglucosamine-N-acetylmuramyl-(pentapeptide)pyrophosphoryl-undecaprenol N-acetylglucosamine transferase (EC 2.4.1.227), encoded by peg.2534.
- ATP + NH3 + Undecaprenyl-diphospho-N-acetylmuramoyl--N-acetylglucosamine-L-ala-D-glu-meso-2-6-diaminopimeloyl-D-ala-D-ala → ADP + Phosphate + H+ + Undecaprenyl-diphospho-N-acetylmuramoyl-(N-acetylglucosamine)-L-alanyl-D-glutaminyl-meso-2,6-diaminopimeloyl-D-alanyl-D-alanine in the cytosol. Undecaprenyl-diphospho-N-acetylmuramoyl-(N-acetylglucosamine)- (EC 6.3.1.2), encoded by peg.1956.
- UDP-N-acetylglucosamine + MurAc(oyl-L-Ala-D-gamma-Glu-L-Lys-D-Ala-D-Ala)-diphospho- undecaprenol ⇌ UDP + Undecaprenyl-diphospho-N-acetylmuramoyl-(N-acetylglucosamine)-L-alanyl-gamma-D-glutamyl-L-lysyl-D-alanyl-D-alanine in the cytosol. UDP-N-acetylglucosamine-N-acetylmuramyl-(pentapeptide)pyrophosphoryl-undecaprenol N-acetylglucosamine transferase (EC 2.4.1.227), encoded by peg.2534.
- ATP + NH3 + Undecaprenyl-diphospho-N-acetylmuramoyl-(N-acetylglucosamine)-L-alanyl-gamma-D-glutamyl-L-lysyl-D-alanyl-D-alanine → ADP + Phosphate + H+ + Undecaprenyl-diphospho-N-acetylmuramoyl-(N-acetylglucosamine)-L-alanyl-D-isoglutaminyl-L-lysyl-D-alanyl-D-alanine in the cytosol. Undecaprenyl-diphospho-N-acetylmuramoyl-(N-acetylglucosamine)- (EC 6.3.1.2), encoded by peg.1956.
- H2O + Guanosine 3',5'-bis(diphosphate) → PPi + GDP in the cytosol. Guanosine-3',5'-bis(diphosphate) 3'-pyrophosphohydrolase (EC 3.1.7.2), encoded by peg.1544.
- H2O [cytosol] + ATP [cytosol] + Cbl [extracellular] → ADP [cytosol] + Phosphate [cytosol] + H+ [cytosol] + Cbl [cytosol]. Cob(1)alamin transport via ABC system (EC 3.6.3.33), encoded by (peg.1738) or (peg.2177).
- CTP + 1,2-diisohexadecanoyl-sn-glycerol 3-phosphate ⇌ PPi + CDP-1,2-diisohexadecanoylglycerol in the cytosol. isohexadecanoyl-phosphatidate cytidylyltransferase (EC 2.7.7.41), encoded by peg.1905.
- H+ [extracellular] + Thiamin [extracellular] → H+ [cytosol] + Thiamin [cytosol]. Thiamine transport in via proton symport, encoded by peg.2330.
- ATP + Thiamin ⇌ ADP + Thiamine phosphate in the cytosol. ATP:thiamine phosphotransferase (EC 2.7.1.89), encoded by GAPFILLING.
- H2O + gly-pro-L → Glycine + H+ + L-Proline in the cytosol. aminopeptidase, encoded by (peg.1681) or (peg.2464) or (peg.2656) or (peg.2911) or (peg.96) or (peg.973).
- CTP + 1,2-dioctadecanoyl-sn-glycerol 3-phosphate ⇌ PPi + CDP-1,2-dioctadecanoylglycerol in the cytosol. CDP-diacylglycerol synthetase (n-C18:0) (EC 2.7.7.41), encoded by peg.1905.
- H2O [cytosol] + ATP [cytosol] + K+ [extracellular] → ADP [cytosol] + Phosphate [cytosol] + H+ [cytosol] + K+ [cytosol]. Potassium ABC transporter (EC 3.6.3.10, 3.6.3.12, 7.2.2.d), encoded by peg.1582 and peg.1583 and peg.1584.
- 0.5 O2 [cytosol] + 2.5 H+ [cytosol] + Ubiquinol-8 [cytosol] → H2O [cytosol] + 2.5 H+ [extracellular] + Ubiquinone-8 [cytosol]. cytochrome oxidase bo3 (ubiquinol-8: 2.5 protons), encoded by (peg.1758 and peg.1759 and peg.1760 and peg.1761) or (peg.3503) or (peg.471 and peg.472) or (peg.757 and peg.758 and peg.759 and peg.760).
- CTP + 1,2-ditetradecanoyl-sn-glycerol 3-phosphate ⇌ PPi + CDP-1,2-ditetradecanoylglycerol in the cytosol. CDP-diacylglycerol synthetase (n-C14:0) (EC 2.7.7.41), encoded by peg.1905.
- 0.5 O2 [cytosol] + 6 H+ [cytosol] + 2 Cytochrome c2+ [cytosol] ⇌ H2O [cytosol] + 4 H+ [extracellular] + 2 Cytochrome c3+ [cytosol]. cytochrome-c oxidase (H+/e- = 2) (EC 1.9.3.1), encoded by peg.3376 and peg.3380 and peg.3381.
- Zn2+ [cytosol] + H+ [extracellular] + K+ [extracellular] ⇌ Zn2+ [extracellular] + H+ [cytosol] + K+ [cytosol]. ZN2t4, encoded by peg.302.
- H2O [cytosol] + ATP [cytosol] + Phosphate [extracellular] ⇌ ADP [cytosol] + 2 Phosphate [cytosol] + H+ [cytosol]. Orthophosphate-ABC transport (EC 3.6.3.27, 3.A.1.7.-, 7.3.2.1), encoded by peg.1506 and peg.289 and peg.291 and peg.290.
- H+ [extracellular] + Nitrate [extracellular] ⇌ H+ [cytosol] + Nitrate [cytosol]. nitrate transport in via proton symport, encoded by peg.611.
- H2O [cytosol] + ATP [cytosol] + H2S2O3 [extracellular] → ADP [cytosol] + Phosphate [cytosol] + H+ [cytosol] + H2S2O3 [cytosol]. Thiosulfate-ABC transport (EC 3.6.3.25, 7.3.2.d), encoded by (peg.1589) or (peg.285).
- H+ + hexadecanoyl-acp + Malonyl-acyl-carrierprotein- → CO2 + ACP + 3-Oxooctodecanoyl-ACP in the cytosol. 3-Oxooctodecanoyl-ACP:malonyl-[acyl-carrier-protein] C-acyltransferase (decarboxylating) (EC 2.3.1.0), encoded by peg.1362 and peg.1668.
- NADPH + H+ + 3-Oxooctodecanoyl-ACP ⇌ NADP + 3-Hydroxyoctodecanoyl-ACP in the cytosol. 3-Hydroxyoctodecanoyl-ACP:NADP+ oxidoreductase (EC 1.1.1.0), encoded by peg.1665.
- 3-Hydroxyoctodecanoyl-ACP ⇌ H2O + trans-Octodec-2-enoyl-ACP in the cytosol. trans-Octodec-2-enoyl-ACP hydro-lyase (EC 4.2.1.0), encoded by peg.1899.
- NADH + H+ + trans-Octodec-2-enoyl-ACP → NAD + Octodecanoyl-ACP in the cytosol. trans-Octodec-2-enoyl-ACP:NAD+ oxidoreductase (A-specific) (EC 1.3.1.0), encoded by peg.3691.
- H2O [cytosol] + ATP [cytosol] + Fe2+ [extracellular] → ADP [cytosol] + Phosphate [cytosol] + H+ [cytosol] + Fe2+ [cytosol]. iron (II) transport via ABC system, encoded by peg.709.
- O2 + 4 H+ + 4 Fe2+ ⇌ 2 H2O + 4 fe3 in the cytosol. Fe(II):oxygen oxidoreductase (EC 1.16.3.1), encoded by peg.2849.
- (S)-3-Hydroxytetradecanoyl-CoA ⇌ H2O + (2E)-Tetradecenoyl-CoA in the cytosol. (S)-3-Hydroxytetradecanoyl-CoA hydro-lyase (EC 4.2.1.17), encoded by (peg.1711) or (peg.1801) or (peg.1838) or (peg.2384) or (peg.2557) or (peg.3058) or (peg.3163) or (peg.396).
- NADH + H+ + (2E)-Tetradecenoyl-CoA → NAD + Myristoyl-CoA in the cytosol. acyl-CoA dehydrogenase (tetradecanoyl-CoA) (EC 1.3.99.3), encoded by (peg.1304) or (peg.78).
- CTP + 1,2-didodecanoyl-sn-glycerol 3-phosphate ⇌ PPi + CDP-1,2-didodecanoylglycerol in the cytosol. CDP-diacylglycerol synthetase (n-C12:0) (EC 2.7.7.41), encoded by peg.1905.
- H+ [extracellular] + Uracil [extracellular] ⇌ H+ [cytosol] + Uracil [cytosol]. Uracil ion-coupled transport (EC 2.A.40.-.-), encoded by peg.2330.
- H2O [cytosol] + ATP [cytosol] + Sulfate [extracellular] → ADP [cytosol] + Phosphate [cytosol] + Sulfate [cytosol] + H+ [cytosol]. Sulfate-ABC transport (EC 3.6.3.25), encoded by peg.1587 and peg.1588 and peg.1589 and peg.285.
- H2O + ATP + GTP + Sulfate ⇌ Phosphate + PPi + GDP + APS in the cytosol. Sulfate adenyltransferase (EC 2.7.7.4), encoded by peg.1473 and peg.1474.
- Sulfate [extracellular] + H+ [extracellular] ⇌ Sulfate [cytosol] + H+ [cytosol]. sulfate transport in via proton symport (EC 2.A.53.-.-), encoded by UNIVERSAL.
- UDP-N-acetylglucosamine ⇌ UDP-N-acetyl-D-galactosamine in the cytosol. UDP-N-acetyl-D-glucosamine 4-epimerase (EC 5.1.3.7), encoded by (peg.2366) or (peg.91).
- NAD + (S)-Hydroxyhexanoyl-CoA ⇌ NADH + H+ + 3-Oxohexanoyl-CoA in the cytosol. (S)-Hydroxyhexanoyl-CoA:NAD+ oxidoreductase (EC 1.1.1.35), encoded by peg.3163.
- NADH [cytosol] + 4.5 H+ [cytosol] + Ubiquinone-8 [cytosol] ⇌ NAD [cytosol] + 3.5 H+ [extracellular] + Ubiquinol-8 [cytosol]. NADH dehydrogenase (ubiquinone-8 & 3.5 protons) (EC 1.6.5.3), encoded by peg.1924 and peg.1925 and peg.1926 and peg.1927 and peg.1928 and peg.1929 and peg.1932 and peg.1933 and peg.1934 and peg.1937 and peg.1939 and peg.1941 and peg.1942 and peg.1943.
- H2O + NAD + 4-Aminobutanal ⇌ NADH + 2 H+ + GABA in the cytosol. 4-aminobutanal:NAD+ 1-oxidoreductase (EC 1.2.1.3), encoded by (peg.1836) or (peg.418).
- H2O + NADP + 4-Aminobutanal ⇌ NADPH + 2 H+ + GABA in the cytosol. 4-Aminobutyraldehyde:NAD+ oxidoreductase (EC 1.2.1.3), encoded by (peg.1836) or (peg.418).
- ATP + CoA + H+ + fa1 → PPi + AMP + fa1coa in the cytosol. FACOAL140(ISO) (EC 6.2.1.3), encoded by (peg.1161) or (peg.1314) or (peg.1789) or (peg.3162) or (peg.962).
- H+ [extracellular] + Phenylpropanoate [extracellular] ⇌ H+ [cytosol] + Phenylpropanoate [cytosol]. 3-phenylpropionate transport via proton symport, reversible, encoded by peg.1472.
- Cl- [extracellular] ⇌ Cl- [cytosol]. chlorideion transport out via diffusion, encoded by peg.2538.
- H2O [cytosol] + ATP [cytosol] + Spermidine [extracellular] → ADP [cytosol] + Phosphate [cytosol] + H+ [cytosol] + Spermidine [cytosol]. Spermidine-ABC transport (EC 3.6.3.31), encoded by peg.3108 and peg.3109 and peg.3110 and peg.3111.
- CTP + 1,2-dihexadecanoyl-sn-glycerol 3-phosphate ⇌ PPi + CDP-1,2-dihexadecanoylglycerol in the cytosol. CDP-diacylglycerol synthetase (n-C16:0) (EC 2.7.7.41), encoded by peg.1905.
- (S)-3-Hydroxyhexadecanoyl-CoA ⇌ H2O + (2E)-Hexadecenoyl-CoA in the cytosol. (S)-3-Hydroxyhexadecanoyl-CoA hydro-lyase (EC 4.2.1.17), encoded by (peg.1711) or (peg.1801) or (peg.1838) or (peg.2384) or (peg.2557) or (peg.3058) or (peg.3163) or (peg.396).
- NADH + H+ + (2E)-Hexadecenoyl-CoA → NAD + Palmitoyl-CoA in the cytosol. acyl-CoA dehydrogenase (hexadecanoyl-CoA) (EC 1.3.99.3), encoded by (peg.1304) or (peg.78).
- CTP + 1,2-dioctadec-11-enoyl-sn-glycerol 3-phosphate ⇌ PPi + CDP-1,2-dioctadec-11-enoylglycerol in the cytosol. CDP-diacylglycerol synthetase (n-C18:1) (EC 2.7.7.41), encoded by peg.1905.
- NAD + (R)-3-Hydroxybutanoate ⇌ NADH + H+ + Acetoacetate in the cytosol. (R)-3-Hydroxybutanoate:NAD+ oxidoreductase (EC 1.1.1.30), encoded by peg.3358.
- 2 H2O + Arabinan ⇌ 3 L-Arabinose in the cytosol. alpha-N-arabinofuranosidase (EC 3.2.1.55), encoded by peg.1415.
- NAD + TTP ⇌ NADP + dTDP in the cytosol. NAD kinase (dTTP) (EC 2.7.1.23), encoded by peg.1215.
- dTDP-rhamnose + kdo-phospho-heptosyl-phospho-heptosyl-heptosyl-kdo2-lipidA ⇌ dTDP + inner core oligosaccharide lipid A in the cytosol. rhamnosyltransferase I (LPS core biosynthesis), encoded by INITIALGAPFILLING.
- UDP-glucose + inner core oligosaccharide lipid A ⇌ UDP + glucosyl-inner core oligosaccharide lipid A in the cytosol. glucosyltransferase I (LPS core synthesis) (EC 2.4.1.-), encoded by INITIALGAPFILLING.
- UDP-glucose + glucosyl-inner core oligosaccharide lipid A ⇌ UDP + galactosyl-glucosyl-inner core oligosaccharide lipid A in the cytosol. galactosyltransferase I (LPS core synthesis) (EC 2.4.1.-), encoded by INITIALGAPFILLING.
- UDP-glucose + galactosyl-glucosyl-inner core oligosaccharide lipid A ⇌ UDP + glucosyl-galactosyl-glucosyl-inner core oligosaccharide lipid A in the cytosol. glucosyltransferase II (LPS core synthesis) (EC 2.4.1.-), encoded by INITIALGAPFILLING.
- UDP-glucose + glucosyl-galactosyl-glucosyl-inner core oligosaccharide lipid A ⇌ UDP + glucosyl-glucosyl-galactosyl-glucosyl-inner core oligosaccharide lipid A in the cytosol. glucosyltransferase III (LPS core synthesis) (EC 2.4.1.-), encoded by INITIALGAPFILLING.
- ADP-L-glycero-D-manno-heptose + glucosyl-glucosyl-galactosyl-glucosyl-inner core oligosaccharide lipid A ⇌ ADP + core oligosaccharide lipid A in the cytosol. heptosyltransferase IV (LPS core synthesis) (EC 2.4.1.56), encoded by INITIALGAPFILLING.
- FAD + Butyryl-CoA ⇌ Crotonyl-CoA + FADH2 in the cytosol. Butanoyl-CoA:oxygen 2-oxidoreductase (EC 1.3.3.6), encoded by peg.2155.
- H2O [cytosol] + ATP [cytosol] + Molybdate [extracellular] → ADP [cytosol] + Phosphate [cytosol] + H+ [cytosol] + Molybdate [cytosol]. molybdate transport via ABC system (EC 3.6.3.29, 3.A.1.8.-), encoded by peg.327 and peg.328.
- H2O [cytosol] + ATP [cytosol] + Pb [cytosol] → ADP [cytosol] + Phosphate [cytosol] + H+ [cytosol] + Pb [extracellular]. Lead (Pb+2) ABC transporter, encoded by peg.2703.
- H+ [extracellular] + Glucuronate [extracellular] ⇌ H+ [cytosol] + Glucuronate [cytosol]. glucuronate transport in via proton symport (EC 2.A.1.14.-), encoded by (peg.1499) or (peg.984).
- NAD + (S)-3-Hydroxyhexadecanoyl-CoA ⇌ NADH + H+ + 3-Oxopalmitoyl-CoA in the cytosol. (S)-3-Hydroxyhexadecanoyl-CoA:NAD+ oxidoreductase (EC 1.1.1.35), encoded by peg.3163.
- ATP + Nicotinamide ribonucleotide ⇌ NAD + PPi in the cytosol. ATP:nicotinamide-nucleotide adenylyltransferase (EC 2.7.7.18), encoded by peg.3405.
- NAD + Dihydrolipolprotein ⇌ NADH + H+ + Lipoylprotein in the cytosol. dihydrolipoylprotein:NAD+ oxidoreductase (EC 1.8.1.4), encoded by peg.3326 and peg.3327 and peg.3328.
- CTP + 1,2-dianteisopentadecanoyl-sn-glycerol 3-phosphate ⇌ PPi + CDP-1,2-dianteisopentadecanoylglycerol in the cytosol. anteisopentadecanoyl-phosphatidate cytidylyltransferase (EC 2.7.7.41), encoded by peg.1905.
- ATP + CoA + H+ + fa6 → PPi + AMP + fa6coa in the cytosol. FACOAL160(ISO) (EC 6.2.1.3), encoded by (peg.1161) or (peg.1314) or (peg.1789) or (peg.3162) or (peg.962).
- NADP + 2 GSH ⇌ NADPH + H+ + Oxidized glutathione in the cytosol. glutathione:NADP+ oxidoreductase (EC 1.8.1.7), encoded by peg.2285.
- 3 H2O + 7,8-Dihydroneopterin 3'-triphosphate → 3 Phosphate + 3 H+ + Dihydroneopterin in the cytosol. 2-Amino-4-hydroxy-6-(erythro-1,2,3-trihydroxypropyl) (EC 3.1.3.1), encoded by peg.2444.
- CTP + 1,2-dihexadec-9-enoyl-sn-glycerol 3-phosphate ⇌ PPi + CDP-1,2-dihexadec-9-enoylglycerol in the cytosol. CDP-diacylglycerol synthetase (n-C16:1) (EC 2.7.7.41), encoded by peg.1905.
- NADP + Glycerate ⇌ NADPH + H+ + Tartronate semialdehyde in the cytosol. (R)-Glycerate:NADP+ oxidoreductase (EC 1.1.1.60), encoded by peg.1565.
- NAD + (S)-Hydroxyoctanoyl-CoA ⇌ NADH + H+ + 3-Oxooctanoyl-CoA in the cytosol. (S)-Hydroxyoctanoyl-CoA:NAD+ oxidoreductase (EC 1.1.1.35), encoded by peg.3163.
- H2O + 4-Nitrophenyl phosphate → Phosphate + H+ + PNP in the cytosol. 4-Nitrophenyl phosphate phosphohydrolase (EC 3.1.3.1), encoded by peg.2444.
- ATP + CoA + H+ + fa4 → PPi + AMP + fa4coa in the cytosol. FACOAL150(anteiso) (EC 6.2.1.3), encoded by (peg.1161) or (peg.1314) or (peg.1789) or (peg.3162) or (peg.962).
- NAD + (3S)-3-Hydroxyadipyl-CoA ⇌ NADH + H+ + 3-Oxoadipyl-CoA in the cytosol. (S)-3-hydroxyacyl-CoA:NAD+ oxidoreductase (EC 1.1.1.35), encoded by peg.3163.
- NAD + (S)-3-Hydroxydodecanoyl-CoA ⇌ NADH + H+ + 3-Oxododecanoyl-CoA in the cytosol. (S)-3-Hydroxydodecanoyl-CoA:NAD+ oxidoreductase (EC 1.1.1.35), encoded by peg.3163.
- CTP + 1,2-diisopentadecanoyl-sn-glycerol 3-phosphate ⇌ PPi + CDP-1,2-diisopentadecanoylglycerol in the cytosol. isopentadecanoyl-phosphatidate cytidylyltransferase (EC 2.7.7.41), encoded by peg.1905.
- ATP + CoA + H+ + fa3 → PPi + AMP + fa3coa in the cytosol. FACOAL150(ISO) (EC 6.2.1.3), encoded by (peg.1161) or (peg.1314) or (peg.1789) or (peg.3162) or (peg.962).
- (S)-3-Hydroxydodecanoyl-CoA ⇌ H2O + (2E)-Dodecenoyl-CoA in the cytosol. (S)-3-Hydroxydodecanoyl-CoA hydro-lyase (EC 4.2.1.17), encoded by (peg.1711) or (peg.1801) or (peg.1838) or (peg.2384) or (peg.2557) or (peg.3058) or (peg.3163) or (peg.396).
- NADH + H+ + (2E)-Dodecenoyl-CoA → NAD + Lauroyl-CoA in the cytosol. acyl-CoA dehydrogenase (dodecanoyl-CoA) (EC 1.3.99.3), encoded by (peg.1304) or (peg.78).
- NAD + Formate → NADH + CO2 in the cytosol. Formate:NAD+ oxidoreductase (EC 1.2.1.2), encoded by peg.1235 and peg.1236.
- H2O + DKDI → H+ + DKH in the cytosol. rxn03931 (EC 3.7.1.-), encoded by peg.1292.
- H2O [cytosol] + ATP [cytosol] + Putrescine [extracellular] → ADP [cytosol] + Phosphate [cytosol] + H+ [cytosol] + Putrescine [cytosol]. Putrescine-ABC transport (EC 3.6.3.31), encoded by peg.3108 and peg.3109 and peg.3110 and peg.3111.
- 2-Hydroxymuconate ⇌ 4-Oxalocrotonate in the cytosol. 4-oxalocrotonate tautomerase (EC 5.3.2.-), encoded by peg.2949.
- (S)-Hydroxyoctanoyl-CoA ⇌ H2O + (2E)-Octenoyl-CoA in the cytosol. (S)-Hydroxyoctanoyl-CoA hydro-lyase (EC 4.2.1.17), encoded by (peg.1711) or (peg.1801) or (peg.1838) or (peg.2384) or (peg.2557) or (peg.3058) or (peg.3163) or (peg.396).
- NADH + H+ + (2E)-Octenoyl-CoA → NAD + Octanoyl-CoA in the cytosol. acyl-CoA dehydrogenase (octanoyl-CoA) (EC 1.3.99.3), encoded by (peg.1304) or (peg.78).
- O2 + S-Dihydroorotate → H2O2 + Orotate in the cytosol. (S)-Dihydroorotate:oxygen oxidoreductase (EC 1.3.3.1), encoded by peg.527.
- Isopentenyldiphosphate + Farnesyldiphosphate → PPi + Geranylgeranyl diphosphate in the cytosol. trans,trans-Farnesyl-diphosphate:isopentenyl-diphosphate (EC 2.5.1.29), encoded by (peg.2052) or (peg.2096).
- Isopentenyldiphosphate + Geranylgeranyl diphosphate → PPi + pendp in the cytosol. GGTT (EC 2.5.1.81), encoded by (peg.2052) or (peg.2096).
- Isopentenyldiphosphate + pendp → PPi + all-trans-Hexaprenyl diphosphate in the cytosol. PPTT (EC 2.5.1.33), encoded by (peg.2052) or (peg.2096).
- Isopentenyldiphosphate + all-trans-Hexaprenyl diphosphate → PPi + all-trans-Heptaprenyl diphosphate in the cytosol. trans-hexaprenyltranstransferase (EC 2.5.1.30), encoded by (peg.2052) or (peg.2096).
- Isopentenyldiphosphate + all-trans-Heptaprenyl diphosphate → PPi + Farnesylfarnesylgeraniol in the cytosol. rxn12008 (EC 2.5.1.-), encoded by (peg.2052) or (peg.2096).
- NAD + (S)-3-Hydroxytetradecanoyl-CoA ⇌ NADH + H+ + 3-Oxotetradecanoyl-CoA in the cytosol. (S)-3-Hydroxytetradecanoyl-CoA:NAD+ oxidoreductase (EC 1.1.1.35), encoded by peg.3163.
- K+ [extracellular] ⇌ K+ [cytosol]. Potassium uptake (EC 1.A.1.-.-), encoded by peg.2974.
- AMP + H+ + Triphosphate ⇌ ADP + PPi in the cytosol. adenylate kinase (Inorganic triphosphate) (EC 2.7.4.3), encoded by peg.1262.
- H+ + H2CO3 ⇌ H2O + CO2 in the cytosol. Carbonic acid hydro-lyase (EC 4.2.1.1), encoded by (peg.3543) or (peg.3546).
- H2O [cytosol] + ATP [cytosol] + D-Methionine [extracellular] → ADP [cytosol] + Phosphate [cytosol] + H+ [cytosol] + D-Methionine [cytosol]. D-Methionine-ABC transport (EC 7.4.2.j), encoded by peg.2643 and peg.2647 and peg.2648.
- H2O + dUMP → Phosphate + H+ + Deoxyuridine in the cytosol. 5'-nucleotidase (dUMP) (EC 3.1.3.5), encoded by peg.1985.
- H+ [extracellular] + Allantoin [extracellular] ⇌ H+ [cytosol] + Allantoin [cytosol]. allantoin transport in via proton symport, encoded by peg.2330.
- H2O [cytosol] + ATP [cytosol] + L-Methionine [extracellular] → ADP [cytosol] + Phosphate [cytosol] + L-Methionine [cytosol] + H+ [cytosol]. L-Methionine ABC transport (EC 3.6.3.22), encoded by peg.2643 and peg.2647 and peg.2648.
- ITP + Cytidine ⇌ CMP + IDP in the cytosol. ITP:cytidine 5'-phosphotransferase (EC 2.7.1.48), encoded by peg.3562.
- CTP + 1,2-diisotetradecanoyl-sn-glycerol 3-phosphate ⇌ PPi + CDP-1,2-diisotetradecanoylglycerol in the cytosol. isotetradecanoyl-phosphatidate cytidylyltransferase (EC 2.7.7.41), encoded by peg.1905.
- H2O [cytosol] + ATP [cytosol] + Nitrate [extracellular] → ADP [cytosol] + Phosphate [cytosol] + H+ [cytosol] + Nitrate [cytosol]. Nitrate-ABC transport (EC 3.6.3.26, 7.3.2.e), encoded by peg.2612.
- 2 H+ [cytosol] + H2 [cytosol] + Ubiquinone-8 [cytosol] → 2 H+ [extracellular] + Ubiquinol-8 [cytosol]. hydrogenase (ubiquinone-8: 2 protons) (EC 1.18.99.1), encoded by peg.759.
- H+ [extracellular] + K+ [extracellular] + Cd2+ [cytosol] ⇌ H+ [cytosol] + K+ [cytosol] + Cd2+ [extracellular]. cadminum transport out via antiport, encoded by peg.302.
- H2O + PPi → 2 Phosphate + 2 H+ in the cytosol. Pyrophosphate phosphohydrolase (EC 3.6.1.1), encoded by peg.47.
- NAD + (S)-Hydroxydecanoyl-CoA ⇌ NADH + H+ + 3-Oxodecanoyl-CoA in the cytosol. (S)-Hydroxydecanoyl-CoA:NAD+ oxidoreductase (EC 1.1.1.35), encoded by peg.3163.
- ATP + CoA + H+ + fa12 → PPi + AMP + fa12coa in the cytosol. FACOAL170(anteiso) (EC 6.2.1.3), encoded by (peg.1161) or (peg.1314) or (peg.1789) or (peg.3162) or (peg.962).
- H2O [cytosol] + ATP [cytosol] + Cd2+ [cytosol] → ADP [cytosol] + Phosphate [cytosol] + H+ [cytosol] + Cd2+ [extracellular]. cadmium transport out via ABC system (EC 3.6.3.3, 3.6.3.46, 3.A.3.-.-), encoded by peg.2703.
- H2O [cytosol] + ATP [cytosol] + Taurine [extracellular] → ADP [cytosol] + Phosphate [cytosol] + H+ [cytosol] + Taurine [cytosol]. Taurine-ABC transport (EC 3.6.3.36, 3.A.1.17.-), encoded by peg.2612.
- Succinylbenzoyl-CoA → CoA + 1-4-Dihydroxy-2-naphthoate in the cytosol. O-Succinylbenzoyl-CoA 1,4-dihydroxy-2-naphthoate-lyase (EC 4.1.3.36), encoded by peg.1802.
- UDP-N-acetylglucosamine + Phosphoenolpyruvate ⇌ Phosphate + H+ + UDP-N-acetylglucosamine enolpyruvate in the cytosol. Phosphoenolpyruvate:UDP-N-acetyl-D-glucosamine (EC 2.5.1.7), encoded by peg.2333.
- NADPH + H+ + UDP-N-acetylglucosamine enolpyruvate → NADP + UDP-MurNAc in the cytosol. UDP-N-acetylmuramate:NADP+ oxidoreductase (EC 1.1.1.158, 1.3.1.98), encoded by peg.2528.
- CTP + 1,2-diisoheptadecanoyl-sn-glycerol 3-phosphate ⇌ PPi + CDP-1,2-diisoheptadecanoylglycerol in the cytosol. isoheptadecanoyl-phosphatidate cytidylyltransferase (EC 2.7.7.41), encoded by peg.1905.
- H+ [extracellular] + Cytosine [extracellular] ⇌ H+ [cytosol] + Cytosine [cytosol]. cytosine transport in via proton symport, encoded by peg.2330.
- ATP + 2 D-Alanine → ADP + Phosphate + H+ + Ala-Ala in the cytosol. D-AlanineD-Alanine ligase (ADP-forming) (EC 6.3.2.4), encoded by peg.2526.
- ATP + Ala-Ala + UDP-N-acetylmuramoyl-L-alanyl-D-gamma-glutamyl-meso-2-6-diaminopimelate → ADP + Phosphate + H+ + UDP-N-acetylmuramoyl-L-alanyl-D-glutamyl-6-carboxy-L-lysyl-D-alanyl- D-alanine in the cytosol. UDP-N-acetylmuramoyl-L-alanyl-D-glutamyl-meso-2,6- (EC 6.3.2.15), encoded by peg.2540.
- S-Dihydroorotate + Ubiquinone-8 → Orotate + Ubiquinol-8 in the cytosol. dihydoorotic acid dehydrogenase (quinone8) (EC 1.3.3.1, 1.3.5.2), encoded by peg.527.
- CTP + 1,2-dianteisoheptadecanoyl-sn-glycerol 3-phosphate ⇌ PPi + CDP-1,2-dianteisoheptadecanoylglycerol in the cytosol. anteisoheptadecanoyl-phosphatidate cytidylyltransferase (EC 2.7.7.41), encoded by peg.1905.
- H2O + ATP → ADP + Phosphate + H+ in the cytosol. ATP phosphohydrolase (protein-secreting) (EC 3.6.1.3), spontaneous (no gene).
- H+ + 2-isopropyl-3-oxosuccinate → CO2 + 4MOP in the cytosol. 2-Oxo-4-methyl-3-carboxypentanoate decarboxylation, spontaneous (no gene).
- H2O + 5-Hydroxyisourate → CO2 + (R)-Allantoin in the cytosol. rxn04132, spontaneous (no gene).
- H2O + 5-Hydroxyisourate → CO2 + Allantoin in the cytosol. rxn04133, spontaneous (no gene).
- H2O [cytosol] → H2O [extracellular]. H2Ot5, spontaneous (no gene).
- CO2 [extracellular] ⇌ CO2 [cytosol]. CO2 transport via diffusion, spontaneous (no gene).
- O2 [extracellular] ⇌ O2 [cytosol]. O2 transport via diffusion, spontaneous (no gene).
- L-Glutamate5-semialdehyde → H2O + H+ + 1-Pyrroline-5-carboxylate in the cytosol. L-glutamate 5-semialdehyde dehydratase (spontaneous), spontaneous (no gene).
- H+ + 2-Amino-3-oxo-4-phosphonooxybutyrate → CO2 + 3-Amino-2-oxopropyl phosphate in the cytosol. rxn05116, spontaneous (no gene).
- L-2-Amino-6-oxopimelate → H2O + H+ + tetrahydrodipicolinate in the cytosol. rxn03012 (EC 3.5.99.-), spontaneous (no gene).
- 2 H+ + Carbamate ⇌ CO2 + NH3 in the cytosol. carbamate hydro-lyase (EC 4.2.1.104), spontaneous (no gene).
- H+ + L-2-Amino-acetoacetate → CO2 + Aminoacetone in the cytosol. L-2-amino-3-oxobutanoate decarboxylation (spontaneous), spontaneous (no gene).
- H+ + 5-Hydroxy-2-oxo-4-ureido-2,5-dihydro-1H-imidazole-5-carboxylate → CO2 + (R)-Allantoin in the cytosol. rxn04457, spontaneous (no gene).
- H+ + 5-Hydroxy-2-oxo-4-ureido-2,5-dihydro-1H-imidazole-5-carboxylate → CO2 + Allantoin in the cytosol. rxn04456 (EC 4.1.1.-), spontaneous (no gene).
- 2-Aminoadipate 6-semialdehyde → H2O + H+ + delta1-Piperideine-6-L-carboxylate in the cytosol. 2-Aminoadipate 6-semialdehyde (EC 1.4.1.18), spontaneous (no gene).
- 2-Oxo-6-aminocaproate → H2O + H+ + delta1-Piperideine-2-carboxylate in the cytosol. 6-Amino-2-oxohexanoate cyclation, spontaneous (no gene).
- Urea [extracellular] ⇌ Urea [cytosol]. Urea transport via facilitate diffusion, spontaneous (no gene).
- H2O [cytosol] + ATP [cytosol] + Mg_Mg [extracellular] → ADP [cytosol] + Phosphate [cytosol] + H+ [cytosol] + Mg_Mg [cytosol]. magnesium transport via ABC system (EC 3.6.3.2, 7.2.2.m), encoded by UNIVERSAL.
- H2O [cytosol] + ATP [cytosol] + fe3 [extracellular] → ADP [cytosol] + Phosphate [cytosol] + H+ [cytosol] + fe3 [cytosol]. Fe3+-ABC transport (EC 3.6.3.30, 7.2.2.e), encoded by UNIVERSAL.
- H2O + UDP-2,3-bis(3-hydroxytetradecanoyl)glucosamine → UMP + Lipid X in the cytosol. UDP-2,3-bis(3-hydroxytetradecanoyl)glucosamine diphosphatase (EC 3.6.1.-), encoded by INITIALGAPFILLING.
- Sedoheptulose7-phosphate ⇌ D-Glycero-D-manno-heptose7-phosphate in the cytosol. sedoheptulose 7-phosphate isomerase (EC 5.-.-.-), encoded by INITIALGAPFILLING.
- Lauroyl-KDO2-lipid IV(A) + Myristoyl-ACP → kdo2-lipid a + ACP in the cytosol. Endotoxin Synthesis (myristoyl transferase) (EC 2.3.1.-), encoded by INITIALGAPFILLING.
- kdo2-lipid a + ADP-L-glycero-D-manno-heptose ⇌ ADP + heptosyl-kdo2-lipidA in the cytosol. heptosyltransferase I (LPS core synthesis) (EC 2.4.1.-), encoded by INITIALGAPFILLING.
- ADP-L-glycero-D-manno-heptose + heptosyl-kdo2-lipidA ⇌ ADP + heptosyl-heptosyl-kdo2-lipidA in the cytosol. heptosyltransferase II (LPS core synthesis) (EC 2.4.1.-), encoded by (peg.1047) or (peg.3281) or (peg.385).
- ATP + heptosyl-heptosyl-kdo2-lipidA ⇌ ADP + phospho-heptosyl-heptosyl-kdo2-lipidA in the cytosol. LPS heptose kinase I (LPS core synthesis) (EC 2.7.-.-), encoded by INITIALGAPFILLING.
- ADP-L-glycero-D-manno-heptose + phospho-heptosyl-heptosyl-kdo2-lipidA ⇌ ADP + heptosyl-phospho-heptosyl-heptosyl-kdo2-lipidA in the cytosol. heptosyltransferase III (LPS core synthesis) (EC 2.4.1.-), encoded by INITIALGAPFILLING.
- ATP + heptosyl-phospho-heptosyl-heptosyl-kdo2-lipidA ⇌ ADP + phospho-heptosyl-phospho-heptosyl-heptosyl-kdo2-lipidA in the cytosol. LPS heptose kinase II (LPS core synthesis), encoded by INITIALGAPFILLING.
- CMP-KDO + phospho-heptosyl-phospho-heptosyl-heptosyl-kdo2-lipidA ⇌ CMP + kdo-phospho-heptosyl-phospho-heptosyl-heptosyl-kdo2-lipidA in the cytosol. 3-deoxy-D-manno-octulosonic acid transferase III (LPS core biosynthesis), encoded by INITIALGAPFILLING.
- Chorismate → Pyruvate + 4-Hydroxybenzoate in the cytosol. chorismate pyruvate-lyase (4-hydroxybenzoate-forming) (EC 4.1.3.40), encoded by GAPFILLING.
- H2O + NAD + Glycolaldehyde ⇌ NADH + 2 H+ + Glycolate in the cytosol. glycolaldehyde:NAD+ oxidoreductase (EC 1.2.1.21), encoded by GAPFILLING.
- D-Arabinose5-phosphate ⇌ D-Ribulose5-phosphate in the cytosol. D-Arabinose-5-phosphate ketol-isomerase (EC 5.3.1.13), encoded by GAPFILLING.
- H2O + L-histidinol-phosphate → Phosphate + H+ + L-Histidinol in the cytosol. L-Histidinol-phosphate phosphohydrolase (EC 3.1.3.15), encoded by GAPFILLING.
- 3 O2 + 2 ProtoporphyrinogenIX ⇌ 6 H2O + 2 Protoporphyrin in the cytosol. Protoporphyrinogen-IX:oxygen oxidoreductase (EC 1.3.3.4), encoded by GAPFILLING.
- H2O + 3-Deoxy-D-manno-octulosonate8-phosphate → Phosphate + H+ + KDO in the cytosol. 3-Deoxy-D-manno-octulosonate-8-phosphate 8-phosphohydrolase (EC 3.1.3.45), encoded by GAPFILLING.
- NAD + 4-Phosphoerythronate ⇌ NADH + H+ + 2-Oxo-3-hydroxy-4-phosphobutanoate in the cytosol. 4-phospho-D-erythronate:NAD+ 2-oxidoreductase (EC 1.1.1.290), encoded by GAPFILLING.
- H2O + 5-Amino-6--5-phosphoribitylaminouracil → Phosphate + H+ + 4--1-D-Ribitylamino-5-aminouracil in the cytosol. pyrimidine phosphatase (EC 3.1.3.-), encoded by GAPFILLING.
- H2O [cytosol] + ATP [cytosol] + Mn2+ [extracellular] → ADP [cytosol] + Phosphate [cytosol] + Mn2+ [cytosol] + H+ [cytosol]. Manganese-ABC transport (EC 3.6.3.35, 3.A.1.15.-, 7.2.2.c), encoded by GAPFILLING.
- H2O [cytosol] + ATP [cytosol] + Co2+ [extracellular] → ADP [cytosol] + Phosphate [cytosol] + H+ [cytosol] + Co2+ [cytosol]. Cobalt-ABC transport, encoded by GAPFILLING.
- H2O [cytosol] + ATP [cytosol] + Ca2+ [extracellular] → ADP [cytosol] + Phosphate [cytosol] + Ca2+ [cytosol] + H+ [cytosol]. calcium transport via ABC system (EC 3.6.3.-), encoded by GAPFILLING.
- H+ [cytosol] + Na+_Na [extracellular] ⇌ H+ [extracellular] + Na+_Na [cytosol]. Proton sodium antiport, encoded by peg.449.
- ATP → PPi + cAMP in the cytosol. ATP pyrophosphate-lyase (cyclizing) (EC 4.6.1.1), encoded by peg.3496.
- ATP + Acetyl-CoA + H2CO3 ⇌ ADP + Phosphate + H+ + Malonyl-CoA in the cytosol. Acetyl-CoA:carbon-dioxide ligase (ADP-forming) (EC 6.4.1.2), encoded by (peg.2162) or (peg.2162).
- NAD + Choline ⇌ NADH + H+ + Betaine aldehyde in the cytosol. choline dehydrogenase (EC 1.1.1.1), encoded by peg.2621.
- H2O [cytosol] + ATP [cytosol] + Cu2+ [extracellular] → ADP [cytosol] + Phosphate [cytosol] + Cu2+ [cytosol] + H+ [cytosol]. Copper transport via ABC system, encoded by (peg.1400) or (peg.2703).
- H2O [cytosol] + ATP [cytosol] + Cu2+ [cytosol] → ADP [cytosol] + Phosphate [cytosol] + Cu2+ [extracellular] + H+ [cytosol]. Copper export via ATPase (EC 3.6.3.-, 3.6.3.4, 3.A.3.-.-), encoded by (peg.1400) or (peg.2703).